One subsystem of YL27 (AGStecher/OMM12-Resource), a genome-scale metabolic model of an organism or community that the file does not name: 47 reactions and 1 gene.

1. Butanoate:CoA ligase (AMP-forming), EC 6.2.1.2, 6.2.1.3
   ATP + CoA + Butyrate -> H+ + AMP + PPi + Butyryl-CoA  (cytosol)
   Genes: QQR07952_1

2. FACOAL140(ISO), EC 6.2.1.2, 6.2.1.3
   ATP + CoA + fa1 -> AMP + PPi + fa1coa  (cytosol)
   Genes: QQR07952_1

3. FACOAL150(anteiso), EC 6.2.1.2, 6.2.1.3
   ATP + CoA + fa4 -> AMP + PPi + fa4coa  (cytosol)
   Genes: QQR07952_1

4. FACOAL150(ISO), EC 6.2.1.2, 6.2.1.3
   ATP + CoA + fa3 -> AMP + PPi + fa3coa  (cytosol)
   Genes: QQR07952_1

5. FACOAL160(ISO), EC 6.2.1.2, 6.2.1.3
   ATP + CoA + fa6 -> AMP + PPi + fa6coa  (cytosol)
   Genes: QQR07952_1

6. FACOAL170(anteiso), EC 6.2.1.2, 6.2.1.3
   ATP + CoA + fa12 -> AMP + PPi + fa12coa  (cytosol)
   Genes: QQR07952_1

7. FACOAL170(ISO), EC 6.2.1.2, 6.2.1.3
   ATP + CoA + fa11 -> AMP + PPi + fa11coa  (cytosol)
   Genes: QQR07952_1

8. fatty-acid-CoA ligase (decanoate transport via vectoral Co-A coupling), EC 6.2.1.2, 6.2.1.3
   ATP [cytosol] + CoA [cytosol] + H+ [extracellular space] + Decanoate [extracellular space] -> 2 H+ [cytosol] + AMP [cytosol] + PPi [cytosol] + Decanoyl-CoA [cytosol]
   Genes: QQR07952_1

9. decanoyl-CoA hydrolase, EC 3.1.2.2
   H2O + Decanoyl-CoA -> H+ + CoA + Decanoate  (cytosol)

10. fatty-acid--CoA ligase (decanoate), peroxisomal, EC 6.2.1.2, 6.2.1.3
   ATP + CoA + Decanoate -> H+ + AMP + PPi + Decanoyl-CoA  (cytosol)
   Genes: QQR07952_1

11. fatty-acid-CoA ligase (dodecanoate transport via vectoral Co-A coupling), EC 6.2.1.2, 6.2.1.3
   ATP [cytosol] + CoA [cytosol] + H+ [extracellular space] + ddca [extracellular space] -> 2 H+ [cytosol] + AMP [cytosol] + PPi [cytosol] + Lauroyl-CoA [cytosol]
   Genes: QQR07952_1

12. lauroyl-CoA hydrolase, EC 3.1.2.2
   H2O + Lauroyl-CoA -> H+ + CoA + ddca  (cytosol)

13. acyl-coenzyme A ligase, EC 6.2.1.2, 6.2.1.3
   ATP + CoA + ddca -> H+ + AMP + PPi + Lauroyl-CoA  (cytosol)
   Genes: QQR07952_1

14. fatty-acid-CoA ligase (tetradecanoate transport via vectoral Co-A coupling), EC 6.2.1.2, 6.2.1.3
   ATP [cytosol] + CoA [cytosol] + H+ [extracellular space] + Myristic acid [extracellular space] -> 2 H+ [cytosol] + AMP [cytosol] + PPi [cytosol] + Myristoyl-CoA [cytosol]
   Genes: QQR07952_1

15. myristoyl-CoA hydrolase, EC 3.1.2.2
   H2O + Myristoyl-CoA -> H+ + CoA + Myristic acid  (cytosol)

16. acyl-coenzyme A ligase, EC 6.2.1.2, 6.2.1.3
   ATP + CoA + Myristic acid -> H+ + AMP + PPi + Myristoyl-CoA  (cytosol)
   Genes: QQR07952_1

17. fatty-acid-CoA ligase (tetradecenoate transport via vectoral Co-A coupling), EC 6.2.1.2, 6.2.1.3
   ATP [cytosol] + CoA [cytosol] + H+ [extracellular space] + tetradecenoate [extracellular space] -> H+ [cytosol] + AMP [cytosol] + PPi [cytosol] + Tetradecenoyl-CoA [cytosol]
   Genes: QQR07952_1

18. fatty-acid-CoA ligase (hexadecanoate transport via vectoral Co-A coupling), EC 6.2.1.2, 6.2.1.3
   ATP [cytosol] + CoA [cytosol] + H+ [extracellular space] + Palmitate [extracellular space] -> 2 H+ [cytosol] + AMP [cytosol] + PPi [cytosol] + Palmitoyl-CoA [cytosol]
   Genes: QQR07952_1

19. Palmitoyl-CoA hydrolase, EC 3.1.2.2
   H2O + Palmitoyl-CoA -> H+ + CoA + Palmitate  (cytosol)

20. Palmitate:CoA ligase (AMP-forming), EC 6.2.1.2, 6.2.1.3
   ATP + CoA + Palmitate -> H+ + AMP + PPi + Palmitoyl-CoA  (cytosol)
   Genes: QQR07952_1

21. fatty-acid-CoA ligase (hexadecenoate transport via vectoral Co-A coupling), EC 6.2.1.2, 6.2.1.3
   ATP [cytosol] + CoA [cytosol] + H+ [extracellular space] + hexadecenoate [extracellular space] -> H+ [cytosol] + AMP [cytosol] + PPi [cytosol] + Hexadecenoyl-CoA [cytosol]
   Genes: QQR07952_1

22. fatty-acid-CoA ligase (octadecanoate transport via vectoral Co-A coupling), EC 6.2.1.2, 6.2.1.3
   ATP [cytosol] + CoA [cytosol] + H+ [extracellular space] + ocdca [extracellular space] -> 2 H+ [cytosol] + AMP [cytosol] + PPi [cytosol] + strcoa [cytosol]
   Genes: QQR07952_1

23. Stearoyl-CoA hydrolase, EC 3.1.2.2
   H2O + strcoa -> H+ + CoA + ocdca  (cytosol)

24. acyl-coenzyme A ligase, EC 6.2.1.2, 6.2.1.3
   ATP + CoA + ocdca -> H+ + AMP + PPi + strcoa  (cytosol)
   Genes: QQR07952_1

25. fatty-acid-CoA ligase (octadecenoate transport via vectoral Co-A coupling), EC 6.2.1.2, 6.2.1.3
   ATP [cytosol] + CoA [cytosol] + H+ [extracellular space] + octadecenoate [extracellular space] -> H+ [cytosol] + AMP [cytosol] + PPi [cytosol] + Octadecenoyl-CoA [cytosol]
   Genes: QQR07952_1

26. fatty-acid-CoA ligase (hexanoate transport via vectoral Co-A coupling), EC 6.2.1.2, 6.2.1.3
   ATP [cytosol] + CoA [cytosol] + H+ [extracellular space] + Hexanoate [extracellular space] -> 2 H+ [cytosol] + AMP [cytosol] + PPi [cytosol] + Hexanoyl-CoA [cytosol]
   Genes: QQR07952_1

27. fatty-acid-CoA ligase (octanoate transport via vectoral Co-A coupling), EC 6.2.1.2, 6.2.1.3
   ATP [cytosol] + CoA [cytosol] + H+ [extracellular space] + octanoate [extracellular space] -> 2 H+ [cytosol] + AMP [cytosol] + PPi [cytosol] + Octanoyl-CoA [cytosol]
   Genes: QQR07952_1

28. octanoyl-CoA ligase, EC 6.2.1.2, 6.2.1.3
   ATP + CoA + octanoate -> H+ + AMP + PPi + Octanoyl-CoA  (cytosol)
   Genes: QQR07952_1

29. fatty-acid--CoA ligase (octadecynoate), EC 6.2.1.2, 6.2.1.3
   ATP + CoA + octadecynoate -> AMP + PPi + Octadecynoyl-CoA  (cytosol)
   Genes: QQR07952_1

30. fatty-acid--CoA ligase (Iso-C16:1), EC 6.2.1.2, 6.2.1.3
   ATP + CoA + Fatty acid (Iso-C16:1) <-> H+ + AMP + PPi + Iso-C16:1 CoA  (cytosol)
   Genes: QQR07952_1

31. fatty-acid--CoA ligase (anteiso-C17:1), EC 6.2.1.2, 6.2.1.3
   ATP + CoA + Fatty acid (Anteiso-C17:1) <-> H+ + AMP + PPi + Anteiso-C17:1 CoA  (cytosol)
   Genes: QQR07952_1

32. fatty-acid--CoA ligase (Iso-C17:1), EC 6.2.1.2, 6.2.1.3
   ATP + CoA + Fatty acid (Iso-C17:1) <-> H+ + AMP + PPi + Iso-C17:1 CoA  (cytosol)
   Genes: QQR07952_1

33. fatty-acid--CoA ligase (Iso-C14:0), EC 6.2.1.2, 6.2.1.3
   ATP + CoA + fa1 -> AMP + PPi + Iso-C14:0 CoA  (cytosol)
   Genes: QQR07952_1

34. fatty-acid--CoA ligase (anteiso-C15:0), EC 6.2.1.2, 6.2.1.3
   ATP + CoA + fa4 -> AMP + PPi + Anteiso-C15:0 CoA  (cytosol)
   Genes: QQR07952_1

35. fatty-acid--CoA ligase (Iso-C15:0), EC 6.2.1.2, 6.2.1.3
   ATP + CoA + fa3 -> AMP + PPi + Iso-C15:0 CoA  (cytosol)
   Genes: QQR07952_1

36. fatty-acid--CoA ligase (Iso-C16:0), EC 6.2.1.2, 6.2.1.3
   ATP + CoA + fa6 -> AMP + PPi + Iso-C16:0 CoA  (cytosol)
   Genes: QQR07952_1

37. fatty-acid--CoA ligase (Iso-C17:0), EC 6.2.1.2, 6.2.1.3
   ATP + CoA + fa11 -> AMP + PPi + Iso-C17:0 CoA  (cytosol)
   Genes: QQR07952_1

38. Icosanoyl-CoA hydrolase, EC 3.1.2.2
   H2O + Icosanoyl-CoA -> 2 H+ + CoA + Arachidic acid  (cytosol)

39. Oleoyl-CoA hydrolase, EC 3.1.2.2
   H2O + Oleoyl-CoA -> H+ + CoA + Oleate  (cytosol)

40. acyl coa transferase (c18:1(c9)), EC 6.2.1.2, 6.2.1.3
   ATP + CoA + Oleate -> H+ + AMP + PPi + cis-octadec-9-enoyl-coa  (cytosol)
   Genes: QQR07952_1

41. Linoleoyl-CoA hydrolase, EC 3.1.2.2
   H2O + Linoleoyl-CoA -> 2 H+ + CoA + Linoleate  (cytosol)

42. rxn11713, EC 3.1.2.2
   H2O + alpha-Linolenoyl-CoA -> 2 H+ + CoA + Linolenate  (cytosol)

43. rxn11714, EC 3.1.2.2
   H2O + (5Z,8Z,11Z,14Z,17Z)-Icosapentaenoyl-CoA -> 2 H+ + CoA + Eicosapentaenoic acid  (cytosol)

44. rxn11715, EC 3.1.2.2
   H2O + (4Z,7Z,10Z,13Z,16Z,19Z)-Docosahexaenoyl-CoA -> 2 H+ + CoA + Docosahexaenoic acid  (cytosol)

45. rxn11716, EC 3.1.2.2
   H2O + gamma-Linolenoyl-CoA -> 2 H+ + CoA + Gamolenic acid  (cytosol)

46. rxn11717, EC 3.1.2.2
   H2O + 8,11,14-Icosatrienoyl-CoA -> 2 H+ + CoA + 8,11,14-Icosatrienoate  (cytosol)

47. rxn11718, EC 3.1.2.2
   H2O + Arachidonyl-CoA -> 2 H+ + CoA + Arachidonate  (cytosol)

Subsystem: cutin biosynthesis